Pathway: 2-Oxocarboxylic acid metabolism - Methanomethylovorans hollandica
KEGG pathway mhz01210
Organism: Methanomethylovorans hollandica (Prokaryotes > Archaea > Methanobacteriota > Methanomethylovorans)
The steps and any description are KEGG's general ones. This genome's genes are matched to them by orthology.
Class: Pathway map

2-Oxocarboxylic acids, also called 2-oxo acids and alpha-keto acids, are the most elementary set of metabolites that includes pyruvate (2-oxopropanoate), 2-oxobutanoate, oxaloacetate (2-oxosuccinate) and 2-oxoglutarate. This diagram illustrates the architecture of chain extension and modification reaction modules for 2-oxocarboxylic acids. The chain extension module RM001 is a tricarboxylic pathway where acetyl-CoA derived carbon is used to extend the chain length by one. The chain modification modules RM002 (including RM032) and RM033, together with a reductive amination step (RC00006 or RC00036), generate basic and branched-chain amino acids, respectively. The modification module RM030 is used in the biosynthesis of glucosinolates, a class of plant secondary metabolites, for conversion to oxime followed by addition of thio-glucose moiety. Furthermore, the chain extension from 2-oxoadipate to 2-oxosuberate is followed by coenzyme B biosynthesis in methonogenic archaea.

2-Oxocarboxylic acid chain extension, 2-oxoglutarate => 2-oxoadipate => 2-oxopimelate => 2-oxosuberate (module M00608, complete in this genome):
Step 1: 2-Oxoglutarate + Acetyl-CoA => (R)-2-Hydroxybutane-1,2,4-tricarboxylate. Acetyl-CoA + H2O + 2-Oxoglutarate <=> (R)-2-Hydroxybutane-1,2,4-tricarboxylate + CoA (R00271, EC 2.3.3.14). Catalysed by methanogen homocitrate synthase: Metho_0886.
Step 2: (R)-2-Hydroxybutane-1,2,4-tricarboxylate => (Z)-But-1-ene-1,2,4-tricarboxylate. (R)-2-Hydroxybutane-1,2,4-tricarboxylate <=> (Z)-But-1-ene-1,2,4-tricarboxylate + H2O (R03444, EC 4.2.1.114). Catalysed by methanogen homoaconitase large subunit: Metho_0694; methanogen homoaconitase small subunit: Metho_0481.
Step 3: (Z)-But-1-ene-1,2,4-tricarboxylate => Homoisocitrate. Homoisocitrate <=> (Z)-But-1-ene-1,2,4-tricarboxylate + H2O (R04371, EC 4.2.1.114). Catalysed by methanogen homoaconitase large subunit: Metho_0694; methanogen homoaconitase small subunit: Metho_0481.
* Alternative to steps 2-3: (R)-2-Hydroxybutane-1,2,4-tricarboxylate <=> Homoisocitrate (R09720, EC 4.2.1.114). Catalysed by methanogen homoaconitase large subunit: Metho_0694; methanogen homoaconitase small subunit: Metho_0481.
Step 4: Homoisocitrate => 2-Oxoadipate. Homoisocitrate + NAD+ <=> 2-Oxoadipate + CO2 + NADH + H+ (R01934, EC 1.1.1.87). Catalysed by methanogen homoisocitrate dehydrogenase: Metho_0479.
Step 5: 2-Oxoadipate + Acetyl-CoA => (R)-(Homo)2-citrate. 2-Oxoadipate + Acetyl-CoA + H2O <=> (R)-(Homo)2-citrate + CoA (R08331, EC 2.3.3.-). Catalysed by methanogen homocitrate synthase: Metho_0886.
Step 6: (R)-(Homo)2-citrate => cis-(Homo)2-aconitate. (R)-(Homo)2-citrate <=> cis-(Homo)2-aconitate + H2O (R10392, EC 4.2.1.114). Catalysed by methanogen homoaconitase large subunit: Metho_0694; methanogen homoaconitase small subunit: Metho_0481.
Step 7: cis-(Homo)2-aconitate => (-)-threo-Iso(homo)2-citrate. cis-(Homo)2-aconitate + H2O <=> (-)-threo-Iso(homo)2-citrate (R10393, EC 4.2.1.114). Catalysed by methanogen homoaconitase large subunit: Metho_0694; methanogen homoaconitase small subunit: Metho_0481.
* Alternative to steps 6-7: (R)-(Homo)2-citrate <=> (-)-threo-Iso(homo)2-citrate (R10391, EC 4.2.1.114). Catalysed by methanogen homoaconitase large subunit: Metho_0694; methanogen homoaconitase small subunit: Metho_0481.
Step 8: (-)-threo-Iso(homo)2-citrate => 2-Oxopimelate. (-)-threo-Iso(homo)2-citrate + NAD+ <=> 2-Oxopimelate + CO2 + NADH + H+ (R08214, EC 1.1.1.-). Catalysed by methanogen homoisocitrate dehydrogenase: Metho_0479.
Step 9: 2-Oxopimelate + Acetyl-CoA => (R)-(Homo)3-citrate. 2-Oxopimelate + Acetyl-CoA + H2O <=> (R)-(Homo)3-citrate + CoA (R08332, EC 2.3.3.-). Catalysed by methanogen homocitrate synthase: Metho_0886.
Step 10: (R)-(Homo)3-citrate => cis-(Homo)3-aconitate. (R)-(Homo)3-citrate <=> cis-(Homo)3-aconitate + H2O (R10395, EC 4.2.1.114). Catalysed by methanogen homoaconitase large subunit: Metho_0694; methanogen homoaconitase small subunit: Metho_0481.
Step 11: cis-(Homo)3-aconitate => (-)-threo-Iso(homo)3-citrate. cis-(Homo)3-aconitate + H2O <=> (-)-threo-Iso(homo)3-citrate (R10396, EC 4.2.1.114). Catalysed by methanogen homoaconitase large subunit: Metho_0694; methanogen homoaconitase small subunit: Metho_0481.
* Alternative to steps 10-11: (R)-(Homo)3-citrate <=> (-)-threo-Iso(homo)3-citrate (R10394, EC 4.2.1.114). Catalysed by methanogen homoaconitase large subunit: Metho_0694; methanogen homoaconitase small subunit: Metho_0481.
Step 12: (-)-threo-Iso(homo)3-citrate => 2-Oxosuberate. (-)-threo-Iso(homo)3-citrate + NAD+ <=> 2-Oxosuberate + CO2 + NADH + H+ (R08215, EC 1.1.1.-). Catalysed by methanogen homoisocitrate dehydrogenase: Metho_0479.

Valine/isoleucine biosynthesis, pyruvate => valine / 2-oxobutanoate => isoleucine (module M00019, complete in this genome):
Step 1: Pyruvate => (S)-2-Acetolactate. (S)-2-Acetolactate + CO2 <=> 2 Pyruvate (R00226, EC 2.2.1.6). Catalysed by acetolactate synthase I/II/III large subunit: Metho_1791, Metho_2355; acetolactate synthase I/III small subunit: Metho_1790.
Step 2: (S)-2-Acetolactate <=> 3-Hydroxy-3-methyl-2-oxobutanoic acid (R05071, EC 1.1.1.86). Catalysed by ketol-acid reductoisomerase: Metho_1789.
Step 3: 3-Hydroxy-3-methyl-2-oxobutanoic acid => (R)-2,3-Dihydroxy-3-methylbutanoate. (R)-2,3-Dihydroxy-3-methylbutanoate + NADP+ <=> 3-Hydroxy-3-methyl-2-oxobutanoic acid + NADPH + H+ (R04440, EC 1.1.1.86). Catalysed by ketol-acid reductoisomerase: Metho_1789.
* Alternative to steps 2-3: (S)-2-Acetolactate => (R)-2,3-Dihydroxy-3-methylbutanoate. (R)-2,3-Dihydroxy-3-methylbutanoate + NADP+ <=> (S)-2-Acetolactate + NADPH + H+ (R04439, EC 1.1.1.86). Catalysed by ketol-acid reductoisomerase: Metho_1789.
Step 4: (R)-2,3-Dihydroxy-3-methylbutanoate => 3-Methyl-2-oxobutanoic acid. (R)-2,3-Dihydroxy-3-methylbutanoate <=> 3-Methyl-2-oxobutanoic acid + H2O (R04441, EC 4.2.1.9). Catalysed by dihydroxy-acid dehydratase: Metho_0664.
Step 5: 3-Methyl-2-oxobutanoic acid <=> L-Valine. L-Valine + 2-Oxoglutarate <=> 3-Methyl-2-oxobutanoic acid + L-Glutamate (R01214, EC 2.6.1.42). Catalysed by branched-chain amino acid aminotransferase: Metho_2300.
Step 6: New starting compound: 2-Oxobutanoate => (S)-2-Aceto-2-hydroxybutanoate. Pyruvate + 2-Oxobutanoate <=> (S)-2-Aceto-2-hydroxybutanoate + CO2 (R08648, EC 2.2.1.6). Catalysed by acetolactate synthase I/II/III large subunit: Metho_1791, Metho_2355; acetolactate synthase I/III small subunit: Metho_1790.
Step 7: (S)-2-Aceto-2-hydroxybutanoate <=> (R)-3-Hydroxy-3-methyl-2-oxopentanoate (R05069, EC 1.1.1.86). Catalysed by ketol-acid reductoisomerase: Metho_1789.
Step 8: (R)-3-Hydroxy-3-methyl-2-oxopentanoate => (R)-2,3-Dihydroxy-3-methylpentanoate. (R)-2,3-Dihydroxy-3-methylpentanoate + NADP+ <=> (R)-3-Hydroxy-3-methyl-2-oxopentanoate + NADPH + H+ (R05068, EC 1.1.1.86). Catalysed by ketol-acid reductoisomerase: Metho_1789.
Step 9: (R)-2,3-Dihydroxy-3-methylpentanoate => (S)-3-Methyl-2-oxopentanoic acid. (R)-2,3-Dihydroxy-3-methylpentanoate <=> (S)-3-Methyl-2-oxopentanoic acid + H2O (R05070, EC 4.2.1.9). Catalysed by dihydroxy-acid dehydratase: Metho_0664.
Step 10: (S)-3-Methyl-2-oxopentanoic acid <=> L-Isoleucine. L-Isoleucine + 2-Oxoglutarate <=> (S)-3-Methyl-2-oxopentanoic acid + L-Glutamate (R02199, EC 2.6.1.42). Catalysed by branched-chain amino acid aminotransferase: Metho_2300.

Ornithine biosynthesis, glutamate => ornithine (module M00028, complete in this genome):
Step 1: L-Glutamate => N-Acetyl-L-glutamate. Acetyl-CoA + L-Glutamate <=> CoA + N-Acetyl-L-glutamate (R00259, EC 2.3.1.1). Catalysed by amino-acid N-acetyltransferase: Metho_0296, Metho_2211; glutamate N-acetyltransferase / amino-acid N-acetyltransferase: Metho_2036.
Step 2: N-Acetyl-L-glutamate => N-Acetyl-L-glutamate 5-phosphate. ATP + N-Acetyl-L-glutamate <=> ADP + N-Acetyl-L-glutamate 5-phosphate (R02649, EC 2.7.2.8). Catalysed by acetylglutamate kinase: Metho_0289.
Step 3: N-Acetyl-L-glutamate 5-phosphate => N-Acetyl-L-glutamate 5-semialdehyde. N-Acetyl-L-glutamate 5-semialdehyde + Orthophosphate + NADP+ <=> N-Acetyl-L-glutamate 5-phosphate + NADPH + H+ (R03443, EC 1.2.1.38). Catalysed by N-acetyl-gamma-glutamyl-phosphate reductase: Metho_2038.
Step 4: N-Acetyl-L-glutamate 5-semialdehyde => N-Acetylornithine. N-Acetylornithine + 2-Oxoglutarate <=> N-Acetyl-L-glutamate 5-semialdehyde + L-Glutamate (R02283, EC 2.6.1.11). Catalysed by acetylornithine/N-succinyldiaminopimelate aminotransferase: Metho_0450.
Step 5: N-Acetylornithine => L-Ornithine. N-Acetylornithine + L-Glutamate <=> L-Ornithine + N-Acetyl-L-glutamate (R02282, EC 2.3.1.35). Catalysed by glutamate N-acetyltransferase / amino-acid N-acetyltransferase: Metho_2036.

Citrate cycle, first carbon oxidation, oxaloacetate => 2-oxoglutarate (module M00010, complete in this genome):
Step 1: Oxaloacetate + Acetyl-CoA => Citrate. Citrate + CoA <=> Acetyl-CoA + H2O + Oxaloacetate (R00351, EC 2.3.3.1, 2.3.3.3). Catalysed by citrate synthase: Metho_1112; citrate (Re)-synthase: Metho_1936.
Step 2: Citrate => Isocitrate. Citrate <=> cis-Aconitate + H2O (R01325, EC 4.2.1.3). Catalysed by aconitate hydratase: Metho_1110. Then: Isocitrate <=> cis-Aconitate + H2O (R01900, EC 4.2.1.3). Catalysed by aconitate hydratase: Metho_1110. Alternatively: Citrate <=> Isocitrate (R01324, EC 4.2.1.3). Catalysed by aconitate hydratase: Metho_1110.
Step 3: Isocitrate => 2-Oxoglutarate. Isocitrate + NAD+ <=> 2-Oxoglutarate + CO2 + NADH + H+ (R00709, EC 1.1.1.41). Catalysed by isocitrate dehydrogenase (NAD+): Metho_1937.

Isoleucine biosynthesis, pyruvate => 2-oxobutanoate (module M00535, complete in this genome):
Step 1: Pyruvate => (R)-2-Methylmalate. Acetyl-CoA + Pyruvate + H2O <=> (R)-2-Methylmalate + CoA (R07399, EC 2.3.3.21). Catalysed by (R)-citramalate synthase: Metho_1792.
Step 2: (R)-2-Methylmalate => 2-Methylmaleate. (R)-2-Methylmalate <=> 2-Methylmaleate + H2O (R03896, EC 4.2.1.35). Catalysed by 3-isopropylmalate/(R)-2-methylmalate dehydratase large subunit: Metho_0194; 3-isopropylmalate/(R)-2-methylmalate dehydratase small subunit: Metho_0133.
Step 3: 2-Methylmaleate => D-erythro-3-Methylmalate. 2-Methylmaleate + H2O <=> D-erythro-3-Methylmalate (R03898, EC 4.2.1.35). Catalysed by 3-isopropylmalate/(R)-2-methylmalate dehydratase large subunit: Metho_0194; 3-isopropylmalate/(R)-2-methylmalate dehydratase small subunit: Metho_0133.
Step 4: D-erythro-3-Methylmalate => 2-Oxobutanoate. 2-Oxobutanoate + CO2 + NADH + H+ <=> D-erythro-3-Methylmalate + NAD+ (R00994, EC 1.1.1.85). Catalysed by 3-isopropylmalate dehydrogenase: Metho_0132.

Leucine biosynthesis, 2-oxoisovalerate => 2-oxoisocaproate (module M00432, complete in this genome):
Step 1: 3-Methyl-2-oxobutanoic acid + Acetyl-CoA => alpha-Isopropylmalate. alpha-Isopropylmalate + CoA <=> Acetyl-CoA + 3-Methyl-2-oxobutanoic acid + H2O (R01213, EC 2.3.3.13). Catalysed by 2-isopropylmalate synthase: Metho_2402.
Step 2: alpha-Isopropylmalate => (2R,3S)-3-Isopropylmalate. alpha-Isopropylmalate <=> 2-Isopropylmaleate + H2O (R03968, EC 4.2.1.33). Catalysed by 3-isopropylmalate/(R)-2-methylmalate dehydratase large subunit: Metho_0194; 3-isopropylmalate/(R)-2-methylmalate dehydratase small subunit: Metho_0133. Then: (2R,3S)-3-Isopropylmalate <=> 2-Isopropylmaleate + H2O (R04001, EC 4.2.1.33). Catalysed by 3-isopropylmalate/(R)-2-methylmalate dehydratase large subunit: Metho_0194; 3-isopropylmalate/(R)-2-methylmalate dehydratase small subunit: Metho_0133.
Step 3: (2R,3S)-3-Isopropylmalate => 4-Methyl-2-oxopentanoate. (2R,3S)-3-Isopropylmalate + NAD+ <=> (2S)-2-Isopropyl-3-oxosuccinate + NADH + H+ (R04426, EC 1.1.1.85). Catalysed by 3-isopropylmalate dehydrogenase: Metho_0132. Then: 4-Methyl-2-oxopentanoate + CO2 <=> (2S)-2-Isopropyl-3-oxosuccinate (R01652). Non-enzymatic.

Further reactions:
* L-Aspartate => 4-Phospho-L-aspartate. ATP + L-Aspartate <=> ADP + 4-Phospho-L-aspartate (R00480, EC 2.7.2.4). Catalysed by aspartate kinase: Metho_2083.
* 4-Phospho-L-aspartate => L-Aspartate 4-semialdehyde. L-Aspartate 4-semialdehyde + Orthophosphate + NADP+ <=> 4-Phospho-L-aspartate + NADPH + H+ (R02291, EC 1.2.1.11). Catalysed by aspartate-semialdehyde dehydrogenase: Metho_0124.
* Links 2-Oxoglutarate + L-Phenylalanine and L-Glutamate + Phenylpyruvate. L-Phenylalanine + 2-Oxoglutarate <=> Phenylpyruvate + L-Glutamate (R00694, EC 2.6.1.1). Catalysed by aspartate aminotransferase: Metho_0198, Metho_0923.
* Links 2-Oxoglutarate + L-Tyrosine and L-Glutamate + 3-(4-Hydroxyphenyl)pyruvate. L-Tyrosine + 2-Oxoglutarate <=> 3-(4-Hydroxyphenyl)pyruvate + L-Glutamate (R00734, EC 2.6.1.1). Catalysed by aspartate aminotransferase: Metho_0198, Metho_0923.
* 2-Oxoglutarate => Succinyl-CoA. 2 Reduced ferredoxin + Succinyl-CoA + CO2 + 2 H+ <=> 2 Oxidized ferredoxin + 2-Oxoglutarate + CoA (R01197, EC 1.2.7.11, 1.2.7.3). Catalysed by 2-oxoglutarate/2-oxoacid ferredoxin oxidoreductase subunit alpha: Metho_0723; 2-oxoglutarate/2-oxoacid ferredoxin oxidoreductase subunit beta: Metho_0722.
* Homoisocitrate => Oxaloglutarate. Homoisocitrate + NAD+ <=> Oxaloglutarate + NADH + H+ (R04862, EC 1.1.1.87). Catalysed by methanogen homoisocitrate dehydrogenase: Metho_0479.
* Oxaloglutarate => 2-Oxoadipate. Oxaloglutarate <=> 2-Oxoadipate + CO2 (R01936, EC 1.1.1.87). Catalysed by methanogen homoisocitrate dehydrogenase: Metho_0479.
* Pyruvate => Acetyl-CoA. 2 Reduced ferredoxin + Acetyl-CoA + CO2 + 2 H+ <=> 2 Oxidized ferredoxin + Pyruvate + CoA (R01196, EC 1.2.7.1, 1.2.7.11). Catalysed by pyruvate ferredoxin oxidoreductase alpha subunit: Metho_2440; pyruvate ferredoxin oxidoreductase beta subunit: Metho_2441; pyruvate ferredoxin oxidoreductase delta subunit: Metho_2439; pyruvate ferredoxin oxidoreductase gamma subunit: Metho_2438; 2-oxoglutarate/2-oxoacid ferredoxin oxidoreductase subunit alpha: Metho_0723; 2-oxoglutarate/2-oxoacid ferredoxin oxidoreductase subunit beta: Metho_0722.
* (S)-2-Acetolactate => (R)-Acetoin. (S)-2-Acetolactate <=> (R)-Acetoin + CO2 (R02948, EC 4.1.1.5). Catalysed by acetolactate decarboxylase: Metho_1302.
* 3-Methyl-2-oxobutanoic acid => 2-Methylpropanoyl-CoA. 3-Methyl-2-oxobutanoic acid + CoA + 2 Oxidized ferredoxin <=> 2-Methylpropanoyl-CoA + CO2 + 2 Reduced ferredoxin + H+ (R07160, EC 1.2.7.7). Catalysed by 2-oxoisovalerate ferredoxin oxidoreductase alpha subunit: Metho_2049; 2-oxoisovalerate ferredoxin oxidoreductase beta subunit: Metho_2050; 2-oxoisovalerate ferredoxin oxidoreductase delta subunit: Metho_2048.
* 2-Oxobutanoate => Propanoyl-CoA. 2 Oxidized ferredoxin + 2-Oxobutanoate + CoA <=> 2 Reduced ferredoxin + Propanoyl-CoA + CO2 + 2 H+ (R01199, EC 1.2.7.1). Catalysed by pyruvate ferredoxin oxidoreductase alpha subunit: Metho_2440; pyruvate ferredoxin oxidoreductase beta subunit: Metho_2441; pyruvate ferredoxin oxidoreductase delta subunit: Metho_2439; pyruvate ferredoxin oxidoreductase gamma subunit: Metho_2438.
* 2-Oxobutanoate <=> (S)-2-Aminobutanoate. (S)-2-Aminobutanoate + 2-Oxoglutarate <=> 2-Oxobutanoate + L-Glutamate (R10991, EC 2.6.1.42). Catalysed by branched-chain amino acid aminotransferase: Metho_2300.
* (S)-3-Methyl-2-oxopentanoic acid => (S)-2-Methylbutanoyl-CoA. (S)-3-Methyl-2-oxopentanoic acid + CoA + 2 Oxidized ferredoxin <=> (S)-2-Methylbutanoyl-CoA + CO2 + 2 Reduced ferredoxin + H+ (R08567, EC 1.2.7.7). Catalysed by 2-oxoisovalerate ferredoxin oxidoreductase alpha subunit: Metho_2049; 2-oxoisovalerate ferredoxin oxidoreductase beta subunit: Metho_2050; 2-oxoisovalerate ferredoxin oxidoreductase delta subunit: Metho_2048.
* Oxaloacetate <=> L-Aspartate. L-Aspartate + 2-Oxoglutarate <=> Oxaloacetate + L-Glutamate (R00355, EC 2.6.1.1). Catalysed by aspartate aminotransferase: Metho_0198, Metho_0923.
* alpha-Isopropylmalate => (2R,3S)-3-Isopropylmalate. (2R,3S)-3-Isopropylmalate <=> alpha-Isopropylmalate (R10170, EC 4.2.1.33). Catalysed by 3-isopropylmalate/(R)-2-methylmalate dehydratase large subunit: Metho_0194; 3-isopropylmalate/(R)-2-methylmalate dehydratase small subunit: Metho_0133.
* (2R,3S)-3-Isopropylmalate => 4-Methyl-2-oxopentanoate. (2R,3S)-3-Isopropylmalate + NAD+ <=> 4-Methyl-2-oxopentanoate + CO2 + NADH + H+ (R10052, EC 1.1.1.85). Catalysed by 3-isopropylmalate dehydrogenase: Metho_0132.
* 4-Methyl-2-oxopentanoate <=> L-Leucine. L-Leucine + 2-Oxoglutarate <=> 4-Methyl-2-oxopentanoate + L-Glutamate (R01090, EC 2.6.1.42). Catalysed by branched-chain amino acid aminotransferase: Metho_2300.
* 4-Methyl-2-oxopentanoate => 3-Methylbutanoyl-CoA. 4-Methyl-2-oxopentanoate + CoA + 2 Oxidized ferredoxin <=> 3-Methylbutanoyl-CoA + CO2 + 2 Reduced ferredoxin + H+ (R08566, EC 1.2.7.7). Catalysed by 2-oxoisovalerate ferredoxin oxidoreductase alpha subunit: Metho_2049; 2-oxoisovalerate ferredoxin oxidoreductase beta subunit: Metho_2050; 2-oxoisovalerate ferredoxin oxidoreductase delta subunit: Metho_2048.
* 2-(2'-Methylthio)ethylmalic acid <=> 3-(2'-Methylthio)ethylmalic acid (R08620, EC 4.2.1.170). Catalysed by 3-isopropylmalate/(R)-2-methylmalate dehydratase large subunit: Metho_0194.
* Links 2-Oxo-5-methylthiopentanoic acid and Homomethionine. 2-Oxo-5-methylthiopentanoic acid + L-Amino acid <=> Homomethionine + 2-Oxo acid (R08622, EC 2.6.1.-). Catalysed by branched-chain amino acid aminotransferase: Metho_2300.
* 2-(3'-Methylthio)propylmalic acid <=> 3-(3'-Methylthio)propylmalic acid (R08624, EC 4.2.1.170). Catalysed by 3-isopropylmalate/(R)-2-methylmalate dehydratase large subunit: Metho_0194.
* Links 2-Oxo-6-methylthiohexanoic acid and Dihomomethionine. 2-Oxo-6-methylthiohexanoic acid + L-Amino acid <=> Dihomomethionine + 2-Oxo acid (R08626, EC 2.6.1.-). Catalysed by branched-chain amino acid aminotransferase: Metho_2300.
* 2-(4'-Methylthio)butylmalic acid <=> 3-(4'-Methylthio)butylmalic acid (R08628, EC 4.2.1.170). Catalysed by 3-isopropylmalate/(R)-2-methylmalate dehydratase large subunit: Metho_0194.
* 2-(5'-Methylthio)pentylmalic acid <=> 3-(5'-Methylthio)pentylmalic acid (R08634, EC 4.2.1.170). Catalysed by 3-isopropylmalate/(R)-2-methylmalate dehydratase large subunit: Metho_0194.
* 2-(6'-Methylthio)hexylmalic acid <=> 3-(6'-Methylthio)hexylmalic acid (R08641, EC 4.2.1.170). Catalysed by 3-isopropylmalate/(R)-2-methylmalate dehydratase large subunit: Metho_0194.
* 2-(7'-Methylthio)heptylmalic acid <=> 3-(7'-Methylthio)heptylmalic acid (R08645, EC 4.2.1.170). Catalysed by 3-isopropylmalate/(R)-2-methylmalate dehydratase large subunit: Metho_0194.

Modules complete in this genome:
* Valine/isoleucine biosynthesis, pyruvate => valine / 2-oxobutanoate => isoleucine (M00019)
* Ornithine biosynthesis, glutamate => ornithine (M00028)
* Citrate cycle, first carbon oxidation, oxaloacetate => 2-oxoglutarate (M00010)
* Isoleucine biosynthesis, pyruvate => 2-oxobutanoate (M00535)
* 2-Oxocarboxylic acid chain extension, 2-oxoglutarate => 2-oxoadipate => 2-oxopimelate => 2-oxosuberate (M00608)
* Leucine biosynthesis, 2-oxoisovalerate => 2-oxoisocaproate (M00432)
* Pyruvate oxidation, pyruvate => acetyl-CoA (M00307)

Related pathways:
* Citrate cycle (TCA cycle); Arginine biosynthesis; Alanine, aspartate and glutamate metabolism; Glycine, serine and threonine metabolism; Cysteine and methionine metabolism; Valine, leucine and isoleucine biosynthesis; Lysine biosynthesis; Lysine degradation; Pyruvate metabolism; Propanoate metabolism; Methane metabolism
